One subsystem of Path2Models BMID000000142707, a genome-scale metabolic model of Clostridium thermocellum (strain DSM 1313 / LMG 6656 / LQ8): 18 reactions and 33 genes.
The model assigns no subsystems; reactions are grouped by the KEGG pathway of their KEGG reaction, so a group may be only a fragment of its pathway. Arrows are two-way because the pipeline did not curate directions.

- H2O + fumarate(2-) <-> (S)-malate in the intracellular. (S)-malate hydro-lyase (fumarate-forming) (EC 4.2.1.2), encoded by Clo1313_0640 or Clo1313_0641.
- H2O + cis-aconitate(3-) <-> isocitrate(3-) in the intracellular. isocitrate hydro-lyase (cis-aconitate-forming) (EC 4.2.1.3), encoded by Clo1313_0709.
- CO(2) + 2-oxoglutarate + NADPH <-> NADP(+) + isocitrate(3-) in the intracellular. Isocitrate:NADP+ oxidoreductase (decarboxylating) (EC 1.1.1.42), encoded by Clo1313_1944.
- (6R)-5,10-methylenetetrahydrofolate + NADP(+) <-> (6R)-5,10-methenyltetrahydrofolate + NADPH in the intracellular. 5,10-methylenetetrahydrofolate:NADP+ oxidoreductase (EC 1.5.1.5), encoded by Clo1313_1120.
- H2O + (6R)-5,10-methenyltetrahydrofolate <-> H(+) + 10-formyltetrahydrofolate(2-) in the intracellular. 5,10-Methenyltetrahydrofolate 5-hydrolase (decyclizing) (EC 3.5.4.9, 6.3.4.3), encoded by Clo1313_1120.
- ATP + formate + (6S)-5,6,7,8-tetrahydrofolate <-> 10-formyltetrahydrofolate(2-) + ADP + phosphate in the intracellular. Formate:tetrahydrofolate ligase (ADP-forming) (EC 3.5.4.9, 6.3.4.3), encoded by Clo1313_0030 or Clo1313_1011 or Clo1313_1012.
- H2O + cis-aconitate(3-) <-> citrate in the intracellular. citrate hydro-lyase (cis-aconitate-forming) (EC 4.2.1.3, 4.2.1.4), encoded by Clo1313_0709.
- CoA + citrate + ATP <-> acetyl-CoA(4-) + oxaloacetate + ADP + phosphate in the intracellular. acetyl-CoA:oxaloacetate C-acetyltransferase [(pro-S)-carboxymethyl-forming, ADP-phosphorylating] (EC 2.3.3.8, 4.1.3.6), encoded by Clo1313_0578.
- H(+) + CO(2) + reduced ferredoxin + acetyl-CoA(4-) <-> CoA + oxidized ferredoxin + pyruvate in the intracellular. pyruvate:ferredoxin 2-oxidoreductase (CoA-acetylating) (EC 1.2.7.-, 1.2.7.1), encoded by Clo1313_0020 or Clo1313_0021 or Clo1313_0022 or Clo1313_0023 or Clo1313_0382 or Clo1313_0383 or Clo1313_0384 or Clo1313_0385 or Clo1313_0673 or Clo1313_1717.
- 2 H(+) + CO(2) + 2 reduced ferredoxin + succinyl-CoA(5-) <-> CoA + 2 oxidized ferredoxin + 2-oxoglutarate in the intracellular. 2-oxoglutarate:ferredoxin oxidoreductase (decarboxylating) (EC 1.2.7.3), encoded by Clo1313_1353 or Clo1313_1354 or Clo1313_1355 or Clo1313_1356.
- CO(2) + reduced ferredoxin <-> oxidized ferredoxin + H2O + carbon monoxide(1+) in the intracellular. carbon-monoxide,water:ferredoxin oxidoreductase (EC 1.2.7.4), encoded by Clo1313_0390 or Clo1313_2034.
- pyruvate + ATP + phosphate <-> H(+) + diphosphate(3-) + AMP + phosphoenolpyruvate in the intracellular. ATP:pyruvate,phosphate phosphotransferase (EC 2.7.9.1), encoded by Clo1313_0949.
- H(+) + oxaloacetate + phosphate <-> CO(2) + H2O + phosphoenolpyruvate in the intracellular. phosphate:oxaloacetate carboxy-lyase (adding phosphate;phosphoenolpyruvate-forming) (EC 4.1.1.31), encoded by Clo1313_0415.
- diphosphate(3-) + AMP + acetyl-CoA(4-) <-> CoA + acetate + ATP in the intracellular. Acetate:CoA ligase (AMP-forming) (EC 6.2.1.1), encoded by Clo1313_1686.
- acetyl phosphate(2-) + ADP <-> acetate + ATP in the intracellular. ATP:acetate phosphotransferase (EC 2.7.2.1, 2.7.2.15), encoded by Clo1313_1186.
- pyruvate + ATP + bicarbonate <-> H(+) + oxaloacetate + ADP + phosphate in the intracellular. Pyruvate:carbon-dioxide ligase (ADP-forming) (EC 6.4.1.1), encoded by Clo1313_1523 or Clo1313_1712.
- CoA + acetyl phosphate(2-) <-> acetyl-CoA(4-) + phosphate in the intracellular. acetyl-CoA:phosphate acetyltransferase (EC 2.3.1.8), encoded by Clo1313_1185.
- H(+) + NADH(2-) + (6R)-5,10-methylenetetrahydrofolate <-> 5-methyltetrahydrofolate(2-) + NAD(+) in the intracellular. 5-methyltetrahydrofolate:NAD+ oxidoreductase (EC 1.5.1.20), encoded by Clo1313_2132.

Subsystem: Carbon fixation pathways in prokaryotes